One subsystem of cleanWorkspace (franciscozorrilla/Chalmers-iGEM2018), a genome-scale metabolic model of an organism or community that the file does not name: 15 reactions.

- glucose-6-phosphate + NADP+ => glucono-1,5-lactone-6-phosphate + H+ + NADPH in the system. HMR_4304 (EC 1.1.1.49), no gene assigned.
- glucono-1,5-lactone-6-phosphate + H2O => 6-phospho-D-gluconate in the system. HMR_4623 (EC 3.1.1.31), no gene assigned.
- 6-phospho-D-gluconate + NADP+ => CO2 + H+ + NADPH + ribulose-5-phosphate in the system. HMR_4473 (EC 1.1.1.44), no gene assigned.
- ribose-5-phosphate <=> ribulose-5-phosphate in the system. HMR_4351 (EC 5.3.1.6), no gene assigned.
- D-xylulose-5-phosphate <=> ribulose-5-phosphate in the system. HMR_4477 (EC 5.1.3.1), no gene assigned.
- ribose-1-phosphate <=> ribose-5-phosphate in the system. HMR_4354 (EC 5.4.2.2, 5.4.2.7), no gene assigned.
- ATP + ribose-5-phosphate => AMP + PRPP in the system. HMR_4052 (EC 2.7.6.1), no gene assigned.
- ADP + ribose-5-phosphate <=> ATP + ribose in the system. HMR_4350 (EC 2.7.1.15), no gene assigned.
- D-xylulose-5-phosphate + ribose-5-phosphate <=> GAP + sedoheptulose-7-phosphate in the system. HMR_4501 (EC 2.2.1.1), no gene assigned.
- 2-deoxy-D-ribose-5-phosphate <=> acetaldehyde + GAP in the system. HMR_4398 (EC 4.1.2.4), no gene assigned.
- D-xylulose-5-phosphate + erythrose-4-phosphate <=> fructose-6-phosphate + GAP in the system. HMR_4404 (EC 2.2.1.1), no gene assigned.
- GAP + sedoheptulose-7-phosphate <=> erythrose-4-phosphate + fructose-6-phosphate in the system. HMR_4565 (EC 2.2.1.2), no gene assigned.
- 2-deoxy-D-ribose-1-phosphate <=> 2-deoxy-D-ribose-5-phosphate in the system. HMR_4710 (EC 5.4.2.7), no gene assigned.
- NAD+ + ribitol => H+ + NADH + ribose in the system. HMR_4841 (EC 1.2.1.5), no gene assigned.
- ATP + deoxyribose => 2-deoxy-D-ribose-5-phosphate + ADP in the system. HMR_8074 (EC 2.7.1.15), no gene assigned.

Subsystem: Pentose phosphate pathway